One subsystem of Path2Models BMID000000140250, a genome-scale metabolic model of Bacillus anthracis str. Sterne: 1 reaction and 6 genes.
The model assigns no subsystems; reactions are grouped by the KEGG pathway of their KEGG reaction, so a group may be only a fragment of its pathway. Arrows are two-way because the pipeline did not curate directions.

- H(+) + malonyl-CoA(5-) + ADP + phosphate <-> acetyl-CoA(4-) + ATP + bicarbonate in the intracellular. Acetyl-CoA:carbon-dioxide ligase (ADP-forming) (EC 6.4.1.2), encoded by BAS2370 or BAS2371 or BAS4088 or BAS4089 or BAS4494 or BAS4495.

Genes: BAS2370, BAS2371, BAS4088, BAS4089, BAS4494, BAS4495

Subsystem: Tetracycline biosynthesis